filtered-Reactions.tbl (DriesClose/Validation-PaRMMoSaHN): TCA cycle I (prokaryotic)
Organism: an organism or community that the file does not name
21 reactions and 8 genes.

1. (S)-malate hydro-lyase (fumarate-forming) (rxn00799_c0), EC 4.2.1.2
   L-Malate <-> H2O + Fumarate  (cytosol)
   Genes: HFBJIN_12180 or HFBJIN_16740 or HFBJIN_16900
   KEGG R01082; MetaNetX MNXR99705

2. fumarate reductase (rxn08527_c0), EC 1.3.5.1
   Fumarate + Menaquinol 8 -> Succinate + Menaquinone 8  (cytosol)
   Genes: HFBJIN_04425 or HFBJIN_04430

3. fumarate reductase complex (i.e. FRD, involved in anaerobic respiration, repressed in aerobic respiration) (rxn09272_c0), EC 1.3.5.1
   Succinate + Ubiquinone-8 -> Fumarate + Ubiquinol-8  (cytosol)
   Genes: HFBJIN_04425 or HFBJIN_04430

4. fumarate reductase (rxn08528_c0), EC 1.3.5.1
   Fumarate + 2-Demethylmenaquinol 8 -> Succinate + 2-Demethylmenaquinone 8  (cytosol)
   Genes: HFBJIN_04425 or HFBJIN_04430

5. Succinic dehydrogenase (rxn09417_c0), EC 1.3.5.1
   Succinate + Ubiquinone-6 -> Fumarate + Ubiquinol-6  (cytosol)
   Genes: HFBJIN_04425 or HFBJIN_04430

6. succinate dehydrogenase (menaquinol 7:0 proton) (rxn13706_c0), EC 1.3.5.1
   Fumarate [cytosol] + mql7 [extracellular space] <-> Succinate [cytosol] + Menaquinone 7 [extracellular space]
   Genes: HFBJIN_04425 or HFBJIN_04430

7. succinate dehydrogenase (methylmenaquinol 7: 0proton) (rxn13707_c0), EC 1.3.5.1
   Fumarate [cytosol] + methymenaquinol 7 [extracellular space] -> Succinate [cytosol] + methylmenaquinone 7 [extracellular space]
   Genes: HFBJIN_04425 or HFBJIN_04430

8. citrate hydroxymutase (rxn00973_c0), EC 4.2.1.3, 4.2.1.4
   Citrate <-> Isocitrate  (cytosol)
   Genes: HFBJIN_00395 or HFBJIN_01265
   KEGG R01324; MetaNetX MNXR95384

9. Isocitrate:NADP+ oxidoreductase (decarboxylating) (rxn00198_c0), EC 1.1.1.42
   NADP + Isocitrate -> CO2 + 2-Oxoglutarate + NADPH  (cytosol)
   Genes: HFBJIN_21360
   KEGG R00267; MetaNetX MNXR100781

10. Isocitrate:NADP+ oxidoreductase (decarboxylating) (rxn01387_c0), EC 1.1.1.42
   NADP + Isocitrate <-> H+ + NADPH + Oxalosuccinate  (cytosol)
   Genes: HFBJIN_21360
   KEGG R01899; MetaNetX MNXR105340

11. oxalosuccinate carboxy-lyase (2-oxoglutarate-forming) (rxn00199_c0), EC 1.1.1.42
   H+ + Oxalosuccinate -> CO2 + 2-Oxoglutarate  (cytosol)
   Genes: HFBJIN_21360
   KEGG R00268; MetaNetX MNXR105305

12. Isocitrate:NADP+ oxidoreductase (rxn15278_c0), EC 1.1.1.42
   NADP + D-threo-Isocitric acid <-> H+ + NADPH + Oxalosuccinate  (cytosol)
   Genes: HFBJIN_21360

13. Isocitrate:NADP+ oxidoreductase (rxn15279_c0), EC 1.1.1.42
   NADP + D-erythro-Isocitric acid <-> H+ + NADPH + Oxalosuccinate  (cytosol)
   Genes: HFBJIN_21360

14. isocitrate hydro-lyase (cis-aconitate-forming) (rxn01388_c0), EC 4.2.1.3, 4.2.1.4
   Isocitrate <-> H2O + cis-Aconitate  (cytosol)
   Genes: HFBJIN_00395 or HFBJIN_01265
   KEGG R01900; MetaNetX MNXR95387

15. citrate hydro-lyase (cis-aconitate-forming) (rxn00974_c0), EC 4.2.1.3, 4.2.1.4
   Citrate <-> H2O + cis-Aconitate  (cytosol)
   Genes: HFBJIN_00395 or HFBJIN_01265
   KEGG R01325; MetaNetX MNXR95386

16. isocitrate hydro-lyase (cis-aconitate-forming) (rxn15280_c0), EC 4.2.1.3, 4.2.1.4
   D-threo-Isocitric acid <-> H2O + cis-Aconitate  (cytosol)
   Genes: HFBJIN_00395 or HFBJIN_01265

17. isocitrate hydro-lyase (cis-aconitate-forming) (rxn15281_c0), EC 4.2.1.3, 4.2.1.4
   D-erythro-Isocitric acid <-> H2O + cis-Aconitate  (cytosol)
   Genes: HFBJIN_00395 or HFBJIN_01265

18. citrate hydroxymutase (rxn15171_c0), EC 4.2.1.3, 4.2.1.4
   Citrate <-> D-threo-Isocitric acid  (cytosol)
   Genes: HFBJIN_00395 or HFBJIN_01265

19. Isocitrate:NADP+ oxidoreductase (decarboxylating) (rxn15022_c0), EC 1.1.1.42
   NADP + D-threo-Isocitric acid -> CO2 + 2-Oxoglutarate + NADPH  (cytosol)
   Genes: HFBJIN_21360

20. citrate hydroxymutase (rxn15172_c0), EC 4.2.1.3, 4.2.1.4
   Citrate <-> D-erythro-Isocitric acid  (cytosol)
   Genes: HFBJIN_00395 or HFBJIN_01265

21. Isocitrate:NADP+ oxidoreductase (decarboxylating) (rxn15023_c0), EC 1.1.1.42
   NADP + D-erythro-Isocitric acid -> CO2 + 2-Oxoglutarate + NADPH  (cytosol)
   Genes: HFBJIN_21360

Genes: HFBJIN_21360, HFBJIN_12180, HFBJIN_16740, HFBJIN_16900, HFBJIN_00395, HFBJIN_01265, HFBJIN_04425, HFBJIN_04430